One subsystem of AGORA2 Klebsiella pneumoniae subsp rhinoscleris ATCC 13884, a genome-scale metabolic model of Klebsiella pneumoniae subsp rhinoscleris ATCC 13884, version 2.01: 4 reactions and 6 genes.
Reactions are grouped by the subsystem they have in other AGORA2 strains.

1. Adenine Phosphoribosyltransferase, EC 2.4.2.7, 2.4.2.8
   Adenine + 5-Phospho-alpha-D-ribose 1-diphosphate => AMP + Diphosphate  (cytoplasm)
   Genes: WP_004142930.1 or BN1223_RS03195

2. Guanine Phosphoribosyltransferase, EC 2.4.2.22, 2.4.2.7, 2.4.2.8
   Guanine + 5-Phospho-alpha-D-ribose 1-diphosphate => GMP + Diphosphate  (cytoplasm)
   Genes: BN1223_RS19305 or BN1223_RS24720

3. Hypoxanthine Phosphoribosyltransferase (Hypoxanthine), EC 2.4.2.8
   Hypoxanthine + 5-Phospho-alpha-D-ribose 1-diphosphate => IMP + Diphosphate  (cytoplasm)
   Genes: BN1223_RS19305

4. uracil phosphoribosyltransferase, EC 2.4.2.9
   5-Phospho-alpha-D-ribose 1-diphosphate + uracil => Diphosphate + UMP  (cytoplasm)
   Genes: unknown gene and (BN1223_RS21430 or WP_002913827.1)

Subsystem: Nucleotide salvage pathway